AGORA2 Lactobacillus buchneri ATCC 11577: Urea cycle
Organism: Lactobacillus buchneri ATCC 11577
5 reactions and 5 genes.
Reactions are grouped by the subsystem they have in other AGORA2 strains.

1. N-acetylglutamate synthase, EC 2.3.1.1
   Acetyl-CoA + L-glutamate => N-acetyl-L-glutamate(2-) + CoA + H+  (cytoplasm)
   Genes: 525318.3.1265_19_1.peg or 525318.3.1265_19_1.peg or 525318.3.997_2.peg
   MetaNetX MNXR30582

2. Acetylornithine deacetylase, reversible, EC 3.5.1.14, 3.5.1.16
   N(2)-acetyl-L-ornithine + H2O <=> Acetate + Ornithine  (cytoplasm)
   Genes: 525318.3.1267_8.peg
   MetaNetX MNXR30607

3. ornithine carbamoyltransferase, EC 2.1.3.3
   Carbamoyl phosphate + Ornithine <=> L-citrulline + H+ + phosphate  (cytoplasm)
   Genes: 525318.3.263_21.peg
   MetaNetX MNXR51003

4. N-acetyl-g-glutamyl-phosphate reductase, EC 1.2.1.38
   2-acetamido-5-oxopentanoate + NADP+ + phosphate <=> N-acetyl-L-gamma-glutamyl phosphate(3-) + H+ + NADPH  (cytoplasm)
   Genes: 525318.3.1266_5.peg
   MetaNetX MNXR571

5. L-Glutamate 5-Semialdehyde Dehydratase (Spontaneous)
   L-Glutamate 5-semialdehyde => 1-Pyrroline-5-carboxylate + H2O + H+  (cytoplasm)
   Rhea 28237; KEGG R03314; MetaNetX MNXR99897